AGORA2 Blautia nov ERR2221143: Vitamin B12 metabolism
Organism: Blautia nov ERR2221143
25 reactions and 16 genes.

reaction | equation | compartment | EC | gene rule | PMID
Cobinamide adenyltransferase | ATP + Cobinamide + H+ <-> Adenosyl cobinamide + triphosphate(5-) | cytosol | 2.5.1.17 | ERR2221143.contigs.RAST.CDS.169 | -
Adenosyl cobinamide kinase | Adenosyl cobinamide + ATP -> Adenosyl cobinamide phosphate + ADP + H+ | cytosol | 2.7.1.156 | ERR2221143.contigs.RAST.CDS.1736 | -
Adenosyl cobinamide phosphate guanyltransferase | Adenosyl cobinamide phosphate + GTP + H+ -> Adenosine-GDP-cobinamide + Diphosphate | cytosol | 2.7.1.156 | ERR2221143.contigs.RAST.CDS.1736 | -
Adenosylcobalamin 5-phosphate synthase | Adenosine-GDP-cobinamide + N1-(alpha-D-ribosyl)-5,6-dimethylbenzimidazole -> Adenosylcobalamin + GMP + H+ | cytosol | 3.1.3.73 | ERR2221143.contigs.RAST.CDS.1737 | -
Adenosyl cobinamide kinase (GTP) | Adenosyl cobinamide + GTP -> Adenosyl cobinamide phosphate + GDP + H+ | cytosol | 2.7.1.156 | ERR2221143.contigs.RAST.CDS.1736 | -
NADH cobIIalamin oxidoreductase | 2 Cob(I)alamin + H+ + NAD+ <-> 2 Cob(II)alamin + NADH | cytosol | 1.16.1.4 | ERR2221143.contigs.RAST.CDS.2389 | -
precorrin-8X methylmutase | cobalt-precorrin 8 <-> Cobyrinate | cytosol | 5.4.1.2 | ERR2221143.contigs.RAST.CDS.1815 | -
Oxygen Independent coproporphyrinogen-III oxidase | 2 S-Adenosyl-L-methionine + Coproporphyrinogen III -> 2 CO2 + 2 5-Deoxyadenosine + 2 L-methionine + Protoporphyrinogen IX | cytosol | 1.3.99.22 | - | -
cob(I)yrinic acid a,c-diamide adenosyltransferase | ATP + Cob(I)yrinate a,c diamide + H+ -> Adenosyl cobyrinate diamide + triphosphate(5-) | cytosol | 2.5.1.17 | ERR2221143.contigs.RAST.CDS.169 | -
adenosylcobyric acid synthase (glutamine-hydrolysing) | Adenosyl cobyrinate diamide + 4 ATP + 4 L-glutamine + 4 H2O -> adenosyl-cobyric acid + 4 ADP + 4 L-glutamate + 4 H+ + 4 phosphate | cytosol | 6.3.5.10 | ERR2221143.contigs.RAST.CDS.1814 | -
adenosylcobinamide-phosphate synthase | adenosyl-cobyric acid + 1-Aminopropan-2-ol + ATP -> Adenosyl cobinamide + ADP + H+ + phosphate | cytosol | 6.3.1.10 | ERR2221143.contigs.RAST.CDS.1812 | -
adenosylcobinamide-phosphate synthase | adenosyl-cobyric acid + D-1-Aminopropan-2-ol O-phosphate + ATP -> Adenosyl cobinamide phosphate + ADP + H+ + phosphate | cytosol | 6.3.1.10 | ERR2221143.contigs.RAST.CDS.1812 | -
precorrin-3B C17-methyltransferase | S-Adenosyl-L-methionine + Precorrin 3B -> S-Adenosyl-L-homocysteine + 3 H+ + Precorrin 4 | cytosol | 2.1.1.131 | ERR2221143.contigs.RAST.CDS.1809 | -
S adenosyl L methionine precorrin 1 C methyltransferase | S-Adenosyl-L-methionine + Precorrin 1 <-> S-Adenosyl-L-homocysteine + dihydrosirohydrochlorin | cytosol | - | ERR2221143.contigs.RAST.CDS.2549 or ERR2221143.contigs.RAST.CDS.2547 | -
S adenosyl L methionine uroporphyrinogen III C methyltransferase | S-Adenosyl-L-methionine + Uroporphyrinogen III <-> S-Adenosyl-L-homocysteine + H+ + Precorrin 1 | cytosol | - | ERR2221143.contigs.RAST.CDS.2547 or ERR2221143.contigs.RAST.CDS.2549 | -
precorrin-2 C20-methyltransferase | S-Adenosyl-L-methionine + dihydrosirohydrochlorin -> S-Adenosyl-L-homocysteine + H+ + Precorrin 3 A | cytosol | 2.1.1.130 | ERR2221143.contigs.RAST.CDS.1834 | -
precorrin-4 C11-methyltransferase | S-Adenosyl-L-methionine + Precorrin 4 -> S-Adenosyl-L-homocysteine + H+ + Precorrin 5 | cytosol | 2.1.1.133 | ERR2221143.contigs.RAST.CDS.1807 | -
precorrin-8X methylmutase | H+ + Precorrin 8 -> Hydrogenobyrinate | cytosol | 5.4.1.2 | ERR2221143.contigs.RAST.CDS.1815 | -
alpha-ribazole 5-phosphate phosphatase | N1-(5-Phospho-alpha-D-ribosyl)-5,6-dimethylbenzimidazole + H2O -> phosphate + N1-(alpha-D-ribosyl)-5,6-dimethylbenzimidazole | cytosol | 3.1.3.- | ERR2221143.contigs.RAST.CDS.1739 | -
sirohydrochlorin cobaltochelatase, irreversible | Co2+ + sirohydrochlorin -> cobalt-precorrin 2 + H+ | cytosol | 4.99.1.3 | ERR2221143.contigs.RAST.CDS.2318 or ERR2221143.contigs.RAST.CDS.2319 | -
precorrin-2 C20-methyltransferase | S-Adenosyl-L-methionine + cobalt-precorrin 2 -> S-Adenosyl-L-homocysteine + cobalt-precorrin 3 + H+ | cytosol | 2.1.1.130 | ERR2221143.contigs.RAST.CDS.1834 | -
precorrin-3B C17-methyltransferase | S-Adenosyl-L-methionine + cobalt-precorrin 3 -> S-Adenosyl-L-homocysteine + cobalt-precorrin 4 | cytosol | 2.1.1.131 | ERR2221143.contigs.RAST.CDS.1809 | -
precorrin-4 C11-methyltransferase | S-Adenosyl-L-methionine + cobalt-precorrin 4 -> S-Adenosyl-L-homocysteine + cobalt-precorrin 5 + H+ | cytosol | 2.1.1.133 | ERR2221143.contigs.RAST.CDS.1807 | -
sirohydrochlorin ferrochelatase | Fe2+ + sirohydrochlorin -> 3 H+ + Siroheme | cytosol | 2.1.1.107, 1.3.1.76, 4.99.1.4 | ERR2221143.contigs.RAST.CDS.2549 | -
threonine-phosphate decarboxylase | H+ + L-Threonine O-3-phosphate -> D-1-Aminopropan-2-ol O-phosphate + CO2 | cytosol | 4.1.1.81 | ERR2221143.contigs.RAST.CDS.1813 | -

Genes: ERR2221143.contigs.RAST.CDS.1736, ERR2221143.contigs.RAST.CDS.1812, ERR2221143.contigs.RAST.CDS.1814, ERR2221143.contigs.RAST.CDS.1737, ERR2221143.contigs.RAST.CDS.169, ERR2221143.contigs.RAST.CDS.2389, ERR2221143.contigs.RAST.CDS.1834, ERR2221143.contigs.RAST.CDS.1809, ERR2221143.contigs.RAST.CDS.1807, ERR2221143.contigs.RAST.CDS.1815, ERR2221143.contigs.RAST.CDS.2549, ERR2221143.contigs.RAST.CDS.2547, ERR2221143.contigs.RAST.CDS.1739, ERR2221143.contigs.RAST.CDS.2318, ERR2221143.contigs.RAST.CDS.2319, ERR2221143.contigs.RAST.CDS.1813